One subsystem of Published model iSO783, a genome-scale metabolic model of Shewanella oneidensis MR-1: 1 reaction and 1 gene.
The model file names no subsystems; reactions are grouped by the subsystem or pathway that their identifiers have in BiGG, VMH, KEGG or MetaCyc, so a group may be only a fragment of its pathway.

1. Phosphopantothenate-cysteine ligase, EC 6.3.2.5
   4ppan + ctp + cys-L => 4ppcys + cdp + h + pi  (cytoplasm)
   Genes: SO4249

Subsystem: Vitamins and Cofactor Biosynthesis